One subsystem of Mus musculus (SchroederLabWSU/ecMMU1868-TPS), a genome-scale metabolic model of Mus musculus: 1785 reactions (part 2 of 2).

reaction | equation | compartment | EC | gene rule | PMID
Boundary reactions, extracellular, leaves the system: Flavin Mononucleotide; Formyl-N-Acetyl-5-Methoxykynurenamine; Folate; Formate; N-Formimidoyl-L-Glutamate; D-Fructose; Iii3Fuc-Nlc6Cer; Lea Glycolipid; L-Fucose; (Gal)2 (GalNac)1 (Glc)1 (GlcNac)1 (LFuc)2 (Cer)1; Iv3-A-Neuac,Iii3-A-Fuc-Nlc4Cer; Iv3-A-Neu5Ac,Iii4-A-Fuc-Lc4Cer; Ley Glycolipid; V3Fuc,Iii3Fuc-Nlc6Cer; (Gal)4 (Glc)1 (GlcNac)3 (LFuc)3 (Cer)1; (Gal)3 (Glc)1 (GlcNac)2 (LFuc)3 (Cer)1; Leb Glycolipid; Lacto-N-Fucopentaosyl Iii Ceramide; (Gal)3 (Glc)1 (GlcNac)1 (LFuc)2 (Cer)1; Fucosyl Galactosylgloboside; Fumarate; fluvastatin; des-isopropyl-dihydro-fluvastatin-tetranor; des-isopropyl-dihydro-fluvastatin-tetranor-glucuronide; D-Glucose 1-Phosphate; Glycerophosphocholine; D-Galactose; Gal-GlcNac-Gal Globoside; D-Galactosamine; (Gal)3 (Glc)1 (GlcNac)1 (LFuc)1 (Cer)1; (Gal)4 (Glc)1 (GlcNac)2 (LFuc)1 (Cer)1; (Gal)6 (Glc)1 (GlcNac)3 (LFuc)2 (Cer)1; Gal-Gal-Gal-Gal-Gal-Glc-Cer; D-Galactosyl-N-Acylsphingosine; Galactitol; D-Glucosamine; Globoside; Glycocholic acid 3-sulfate; Glycochenodeoxycholic acid 3-sulfate; Glycocholate; N-Acetylneuraminosyl-D-Galactosyl-N-Acetyl-D-Galactosaminyl-(N-Acetylneuraminosyl)-D-Galactosyl-D-Glucosylceramide Dianion; Gd1Beta; Gd1C; GalNac-Beta1->4(Neuac-Alpha2->8Neuac2->3)Gal-Beta1->4Glc-Beta1->1'Cer; Gd3; Glycodeoxycholic acid 3-sulfate; Guanosine-5'-Diphosphate; glucuronide-conjugate of 3-methoxy-acetaminophen; D-Gluconate; D-Glucarate; D-Glucuronate; Beta Glucan-Glycocholate Complex; L-Glutamine; Glutaminyl-Asparaginyl-Glutamine; Glutaminyl-Histidyl-Histidine; Glutaminyl-Histidyl-Lysine; Glutaminyl-Lysyl-Lysine; Glutaminyl-Lysyl-Tryptophan; Glutaminyl-Prolyl-Glutamate; Glutaminyl-Tryptophanyl-Glutamate; Glutaminyl-Tyrosyl-Leucine; Beta Glucan-Taurocholic Acid Complex; Beta Glucan-Taurodeoxycholic Acid Complex; L-Glutamate; 5-L-Glutamyl-L-Alanine; Glutaminyl-Arginyl-Leucine; Glutaminyl-Asparaginyl-Leucine; Gamma-L-Glutamyl-L-Cysteine; Glutamyl-Glutamate; Glutamyl-Isoleucyl-Lysine; Glutamyl-Leucine; Glutamyl-Methionine; Glutamyl-Methioninyl-Histidine; D-Glucosyl-N-Acylsphingosine; Glutaconate; Glutamyl-Threonine; Glutamyl-Threonyl-Lysine; Glutamyl-Tryptophanyl-Alanine; Glyoxylate; Glycine; D-Glyceraldehyde; Glycine Betaine; Glycerol 2-Phosphate; Glycerol 3-Phosphate; D-Glycerate; (S)-Glycerate; Glycerol; Glycolate; Glycyl-Glycine; Glycogen, Structure 2 (Glycogenin-1,6-{7[1,4-Glc], 4[1,4-Glc]}); Glycogen, Structure 4 (Glycogenin-1,6-{2[1,4-Glc], [1,4-Glc]}); Glycogen, Structure 5 (Glycogenin-2[1,4-Glc]); Glycyl-Histidyl-Asparagine; Glycyl-Histidyl-Lysine; Glycylleucine; Glycyl-Lysyl-Cysteine; Glycyl-Lysyl-Phenylalanine; Glycyl-Phenylalanine; Glycylproline; Glycylsarcosine; Glycyl-Tyrosyl-Lysine; Glycyl-Valyl-Histidine; Gliclazide; Alpha-N-Acetylneuraminosyl-(2->3)-Beta-D-Galactosyl-(1->4)-Beta-D-Glucosylceramide; Guanosine-5'-Monophosphate; GlcNac-Alpha-1,4-Core 1; GlcNac-Alpha-1,4-Core 2; Gp1C; Gp1C Alpha; Glycophosphatidylinositol (Gpi) Signal Sequence (C-Terminal Peptide); Gq1B; Gq1Balpha; Guanosine; Gt1A; glucuronide-thiomethyl-acetaminophen conjugate; Glutathione Disulfide (Oxidized Glutathione); Reduced Glutathione; Guanosine-5'-Triphosphate; Guanine; Guanidinoacetic Acid; Glycoursodeoxycholic acid 3-sulfate; Gums; Guar Gum-Deoxyxholic Acid Complex; Guar Gum-Glycocholate Complex; Guar Gum-Taurocholic Acid Complex; Carbonic Acid; Hydrogen Peroxide; 3-Hydroxy-L-Kynurenine; Hyaluronan; Hyaluronan Biosynthesis, Precursor 1; Hyocholic acid-24glucuronide, HCA-24G; Hyocholic acid-6glucuronide, HCA-6G; Bicarbonate; Umbelliferone; L-Homocysteine; Hyodeoxycholic acid-24glucuronide, HDCA-24G; Hyodeoxycholic acid-6glucuronide, HDCA-6G; Hexadecanoate (N-C16:0); Hexadecenoate (N-C16:1); Palmitoleoyl-Carnitine; Trans-Hexadec-2-Enoyl Carnitine; High Density Lipoprotein; Heptadecanoyl Thanolamide (C17:0); 4-Hydroxyestradiol; Cerotic Acid; Hexadecenoyl Ethanolamide, C16:1-Ethanolamide (Delta 9); Hexadecanediocacid; (Z,Z,Z)-7,10,13-Hexadecatrienoic Acid; Hexanoyl-Glycine; Homogentisate.
Boundary reactions, extracellular, leaves the system: Histidyl-Arginyl-Cysteine; Histidyl-Arginyl-Serine; Histidyl-Aspartate; Histidyl-Cystyl-Cysteine; Histidyl-Glutaminyl-Alanine; Histidyl-Glutamate; Histidyl-Glutamyl-Glutamine; Histidyl-Lysyl-Lysine; Histidyl-Histidyl-Lysine; Histidyl-Lysyl-Alanine; Histidyl-Lysyl-Glutamate; Histidyl-Lysyl-Isoleucine; Histidyl-Lysyl-Threonine; Histidyl-Lysyl-Valine; Histidyl-Methionine; Histidyl-Methionyl-Glutamine; Histidyl-Phenylalanyl-Arginine; Histidyl-Prolyl-Lysine; Histamine; Histidyl-Tryptophanyl-Histidine; Homocarnosine; Homocitrulline; Hydroxy Nifedipine; L-Homoserine; Homovanillate; Margaric Acid; Trans-Delta-2-Heptadecanoic Acid; 4 Hydroxy Retinoic Acid; Heparan Sulfate Proteoglycan; 6 Alpha Hydroxy Taxol/ 6 Alpha Hydroxy Paclitaxel; Hexanoate (N-C6:0); Hypoxanthine; Hexanoyl Coenzyme A (N-C6:0Coenzyme A); Hyocholic acid; gamma-Muricholate; Hypotaurine; Iodide; ibuprofen-R; ibuprofen-S; ibuprofen acyl glucuronide; Isochenodeoxycholic acid; 3beta,7alpha-Dihydroxy-5beta-cholanic acid; Isocitric Acid; Intermediate Density Lipoprotein; L-Iduronate; Inosine-5'-Diphosphate; Isoleucyl-Arginyl-Isoleucine; Isoleucyl-Asparaginyl-Histidine; Isolecyl-Aspartate; Isolecyl-Glutaminyl-Glutamate; Isolecyl-Glycyl-Arginine; Isolecyl-Prolyl-Lysine; Isolecyl-Seryl-Arginine; Isolecyl-Tryptophanyl-Tyrosine; Imidazol-4-Ylacetate; Inosine-5'-Monophosphate; Indole-3-Acetate; Myo-Inositol; Inosine; Isochenodeoxycholic acid; 3beta,7alpha,12alpha-Trihydroxy-5beta-cholanic acid; 3'-hydroxy-iso-delta-4',5'-hydroxy acid form of lovastatin; Isomaltose, Brachiose; Itaconic Acid; Iinosine-5'-Triphosphate; Isovaleryl Carnitine; 2-Keto-3-Deoxy-D-Glycero-D-Galactononic Acid; Keratan Sulfate I, Degradation Product 1; Keratan Sulfate I; Keratan Sulfate Ii (Core 2-Linked); Keratan Sulfate Ii (Core 4-Linked); Kynurenic Acid; (S)-Lactate; Lanosterol; Lithocholic acid-24glucuronide, CDCA-24G; Lithocholic acid-3glucuronide, CDCA-3G; Lithocholic acid 3-sulfate; Lactose; Low Density Lipoprotein; Leucyl-Alanyl-Arginine; Leucyl-Asparaginyl-Aspartate; Leucyl-Aspartyl-Lysine; Leucyl-Glycine; Leukotriene A4; Leukotriene B4; W-Carboxy Leukotriene B4; W-Hydroxyl Leukotriene B4; Leukotriene C4; Leukotriene D4; Leukotriene E4; Leukotriene F4; Leucylleucine; Leucyl-Leucyl-Tryptophan; Leucyl-Proline; Leucyl-Prolyl-Arginine; Leucyl-Seryl-Tryptophan; Leucyl-Tryptophan; Leucyl-Tryptophanyl-Arginine; Leucyl-Tyrosyl-Tyrosine; Leucyl-Valine; Lignocerate; Limonene; Linoleoyl Ethanolamide; Lipoate; Linoelaidic Acid (All Trans C18:2); 6Z,9Z-Octadecadienoylcarnitine; Linoleate; Linoleyl Carnitine; Alpha-Linolenate; Gamma-Linolenate; Lipoamide; Losartan-E3174/ losartan-M6; Losartan-N1-glucuronide; Losartan; Losartan-M1; Losartan-M2; Losartan-M4 (glucuronide derivative); Losartan-M5; Losartan-N2-glucuronide / Losartan-M7; lovastatin lactone form; lovastatin-hydroxyacid form; Lysyl-Arginyl-Leucine; Lysyl-Cysteinyl-Histidine; Lysyl-Glutaminyl-Phenylalanine; Lysyl-Glutamyl-Glutamate; Lysyl-Lysyl-Lysine; Lysyl-Phenylalanyl-Isoleucine; Lysyl-Tryptophanyl-Arginine; Lysyl-Tyrosyl-Isoleucine; Lysyl-Valyl-Phenylalanine; Lysyl-Valyl-Tryptophan; M3Gacpail Prot Heparan Sulfate; Monoacylglycerol 2; 1-Arachidonoyl Glycerol; 1-Linoleoylglycerol; 1-Oleoylglycerol; 1-Palmitoylglycerol; 1-Stearoylglycerol; (S)-Malate; Malonyl Coenzyme A; Maltose; Maltoheptaose; Maltohexaose; Maltopentaose; Maltotriose; Maltotetraose; D-Mannose; Midazolam; Midazolam-glucuronide; Melatonin; ({[(mannosyl),(phosphoethanolaminyl)]-dimannosyl},{phosphoethanolaminyl})-mannosyl-glucosaminyl-acylphosphatidylinositol-Protein (M4B); Methanol; Metanephrine.
Boundary reactions, extracellular, leaves the system: acetaminophen-mercapturate-conjugate/N-acetyl-cysteine-acetaminophen; 3-Mercaptolactate-Cysteine Disulfide; Methionyl-Arginyl-Leucine; Methionyl-Asparaginyl-Tyrosine; Methionyl-Glutaminyl-Tyrosine; Methionyl-Glycyl-Arginine; Methionyl-Histidyl-Lysine; Methyl-Succinate; Methionyl-Methionyl-Isoleucine; Methionyl-Phenylalanyl-Arginine; Methionyl-Tryptophanyl-Phenylalanine; (R)-Mevalonate; Methyl-hydroxy-gliclazide; N(Tele)-Methylhistaminium; 1D-Myo-Inositol 1-Phosphate; 5,10-Methylenetetrahydrofolate; Methylammonium; Menaquinone-10; Menaquinone-11; Menaquinone-7; Menaquinone-8; Menaquinone-9; Methylglyoxal; Mevalonate-Lactone; N-Acetyl-Beta-D-Glucosaminyl-1,2-Alpha-D-Mannosyl-1,3-(N-Acetyl-Beta-D-Glucosaminyl-1,2-Alpha-D-Mannosyl-1,6)-(N-Acetyl-Beta-D-Glucosaminyl-1,4)-Beta-D-Mannosyl-1,4-N-Acetyl-Beta-D-Glucosaminyl-R; ((N-Acetyl-D-Glucosaminyl)5-(Alpha-D-Mannosyl)2-Beta-D-Mannosyl-Diacetylchitobiosyl)-L-Asparagine (Protein); N(8)-Acetylspermidine; Nicotinate; N-Acetylvanilalanine; Nicotinamide Adenine Dinucleotide; Nicotinamide Adenine Dinucleotide Phosphate; Nicotinamide; N-desmethyl-rosuvastatin; Nifedipine; acid metabolite of nifedipine; lactone form of nifedipine; Nitropyridine metabolite of nifedipine; hydroxy metabolite of nifedipine; Nicotinate D-Ribonucleotide; Nifedipine; Nitrite; Nitric Oxide; L-Normetanephrine; Naphthalene; Norepinephrine; Sulfate Derivative Of Norepinephrine; Nervonic Acid; N-(Omega)-Hydroxyarginine; Superoxide; 9-O-Acetylated Gd3; 9-O-Acetylated Gt3; Octadecanoate (N-C18:0); Octadecenoate (N-C18:1); Octanoate (N-C8:0); L-Oleoylcarnitine; Hydroxide Ion; Oleoyl Ethanolamide; Omeprazole; Naphthalene Epoxide; D-Ornithine; Ornithine; Orotidine 5'-Phosphate; Orotate; Oxalate; oxypurinol-1-riboside; oxypurinol-7-riboside; oxypurinol; Phosphatidate; Phenylacetate; 1-Alkyl 2-Acteylglycerol 3-Phosphocholine; 1-Arachidonoylglycerophosphoinositol; 1-Palmitoylglycerophosphoinositol; 1-Stearoylglycerophosphoinositol; Pantetheine 4-Phosphate; 2-Linoleoylglycerophosphocholine; 2-Oleoylglycerophosphocholine; 2-Palmitoylglycerophosphocholine; 2-Stearoylglycerophosphocholine; Phosphatidylcholine; 1-Arachidonoyl-Glycero-3-Phosphocholine; 1-Docosahexaenoylglycerophosphocholine; 1-Eicosadienoylglycerophosphocholine (Delta 11,14); 1-Eicosatrienoylglycerophosphocholine (Delta 11, 14, 17); 1-Heptadecanoylglycerophosphocholine; 1-Linoleoylglycerophosphocholine (Delta 9,12); 1-Myristoylglycerophosphocholine; 1-Octadeca-Trienoylglycerophosphocholine, Sn1-Lpc (18:3, Delta 6, 9, 12); 1-Octadeca-Trienoylglycerophosphocholine, Sn1-Lpc (18:3, Delta 9, 12, 15); 1-Nonadecanoylglycerophosphocholine, Sn1-Lpc (19:0); 1-Eicosenoylglycerophosphocholine (Delta 11) ,Sn1-Lpc (20:1); 1-Dihomo-Linolenoylglycerophosphocholine (20:3, Delta 8, 11, 14), Lysopc A C20:3; 1-Eicosatetraenoylglycerophosphocholine (Delta 8, 11, 14, 17), Sn1-Lpc (20:4); 1-Eicosapentenoylglycerophosphocholine (Delta 5, 8, 11, 14, 17), Sn1-Lpc (20:5); 1-Docosatetraenoylglycerophosphocholine (Delta 7, 10, 13, 16), Sn1-Lpc (22:4); 1-Docosapentenoylglycerophosphocholine (Delta 4, 7, 10, 13, 16), Sn1-Lpc (22:5)-W6; 1-Docosapentenoylglycerophosphocholine (Delta 7, 10, 13, 16, 19), Sn1-Lpc (22:5)-W3; 1-Docosahexenoylglycerophosphocholine (Delta 4, 7, 10, 13, 16, 19), Sn1-Lpc (22:6); 1-Lignocericylglycerophosphocholine (24:0), Lysopc A C24; Lysopc A C26:1 (Delta 5); Lysopc A C28:1 (Delta 5); Lysopc A C28:0; Lysophosphatidylcholine pool, average acyl composition; 1-Oleoylglycerophosphocholine (Delta 9); 1-Palmitoylglycerophosphocholine; 1-Palmitoleoylglycerophosphocholine (Delta 9); 1-Stearoylglycerophosphocholine; Erythro-5-Hydroxy-L-Lysine; Phosphocreatine; P-Cresol; O-Propanoylcarnitine; P-Cresol Sulfate; 1-Didecanoylglycerophosphoethanolamine (C12:0 Pe); 1-Tridecanoylglycerophosphoethanolamine (C13:0 Pe); 1-Myristoylglycerophosphoethanolamine (C14:0 Pe); 1-Pentadecanoylglycerophosphoethanolamine (C15:0 Pe); 1-Hexadecenoylglycerophosphoethanolamine (C16:1 Pe, Delta 9); 1-Heptadecanoylglycerophosphoethanolamine (C17:0 Pe); 1-Eicosatrienoylglycerophosphoethanolamine (Delta 11, 14, 17), Lpe (20:3); 1-Docosatetraenoyglycerophosphoethanolamine (22:4, Delta 7, 10, 13, 16); 1-Docosahexenoylglyceroethanolamine (Delta 4, 7, 10, 13, 16, 19), Lpe (22:6); 2-Linoleoylglycerophosphoethanolamine; Phosphatidylethanolamine; 1-Arachidonoyl-Sn-Glycero-3-Phosphoethanolamine; Pectin; Pectin-Deoxycholic Acid Complex; Pectin-Glycocholate Complex; Pectin-Taurocholic Acid Complex; 1-Dihomo-Linolenoylglycerophosphoethanolamine (20:3, Delta 8, 11, 14); 1-Linoleoylglycerophosphoethanolamine (Delta 9,12); Pentadecanoyl Thanolamide (C15:0); 1-Oleoylglycerophosphoethanolamine (Delta 9); Phosphoenolpyruvate; 1-Palmitoylglycerophosphoethanolamine; Peptidyl-L-Lysine; Perillyl Alcohol; 1-Stearoylglycerophosphoethanolamine; Phosphatidylglycerol; Phenylacetylglycine; (2S)-4-Carbamoyl-2-(2-Phenylacetamido)Butanoate; Phenylacetylglycine; Phenylalanyl-Asparaginyl-Methionine; Phenylalanyl-Aspartate; Phenylalanyl-Glutaminyl-Phenylalanine; Phenylalanyl-Leucine; Phenylalanyl-Leucyl-Aspartate; Phenylalanyl-Leucyl-Histidine; Phenylalanyl-Lysyl-Alanine; Phenylalanyl-Lysyl-Proline; Protoheme; Phenylalanyl-Phenylalanine.
Boundary reactions, extracellular, leaves the system: Phenylalanyl-Phenylalaninyl-Asparagine; Phenylalanyl-Phenylalaninyl-Threonine; Phenylalanyl-Prolyl-Arginine; Phenylalanyl-Seryl-Tryptophan; Phenylalanyl-Threonyl-Lysine; Phenylalanyl-Tryptophanyl-Leucine; Phenylalanyl-Tyrosine; Phenylalanyl-Tyrosinyl-Glutamine; Phenylalanyl-Tyrosinyl-Lysine; Phenyllactate; Phylloquinone; Keto-Phenylpyruvate; Phytanate; Palmitoylethanolamide; L-Palmitoylcarnitine; Propionate; Porphobilinogen; Diphosphate; Propionyl-Glycine; Protoporphyrin; Pregnenolone; Pregnenolone Sulfate; Progesterone; Pristanic Acid; L-Proline; Prolyl-Arginyl-Aspartate; Prolyl-Arginyl-Cysteine; Prolyl-Asparaginyl-Cysteine; Prolyl-Cysteine; des-isoproylpropionic-acid-fluvastatin; Prolyl-Glutaminyl-Proline; Prolyl-Glutamatsyl-Lysine; L-Prolinylglycine; Prolyl-Histidine; Prolyl-Histidyl-Tyrosine; Prolyl-Leucyl-Arginine; Prolyl-Lysyl-Proline; Prolyl-Phenylalanine; Prolyl-Prolyl-Arginine; Prolyl-Prolyl-Proline; Prostaglandin D2; Prostaglandin E1; Prostaglandin E2; Prostaglandin F2Alpha; Prostaglandin H2; Prostaglandin I2; Prolyl-Tryptophanyl-Lysine; Prolyl-Tryptophanyl-Threonine; Prolyl-Valyl-Glutamine; 5-Phospho-Alpha-D-Ribose 1-Diphosphate; Phosphatidylserine; O-Phospho-L-Serine; Psyllium; Psillium-Glycocholic Acid Complex; Psyllium-Taurocholic Acid Complex; Psyllium-Taurodeoxycholic Acid Complex; Pentadecanoic Acid; Putrescine; Pantetheine; pitavastatin; pitavastatin-lactone; pitavastatin-M13; pitavastatin-M3; pravastatin; pravastatin glucuronide; Pyridoxamine; Pyridoxal 5-Phosphate; Pyridoxal; Pyruvate; Ubiquinone-10; Ubiquinol-10; Quinolinic Acid; D-Ribulose; D-Ribitol; Fatty Acid Retinol; Retinal; 9-Cis-Retinol; 11-Cis-Retinol; Retinol; Retinoyl Glucuronide; D-Ribose; rosuvastatin; rosuvastatin-5S-lactone; Pa6; De-Fuc Form Of Pa6 (Wo Peptide Linkage); De-Fuc Form Of Pa6; sulphate-conjugate-3-methoxy-acetaminophen; Sialyl-Tn Antigen; L-Saccharopinate; Sarcosine; D-Sorbitol; Sebacicacid; L-Serine; Seryl-Arginyl-Alanine; Seryl-Arginyl-Tryptophan; Seryl-Cysteinyl-Arginine; Seryl-Glycyl-Glutamate; Seryl-Lysyl-Histidine; Seryl-Phenylalanyl-Lysine; Seryl-Tryptophanyl-Histidine; (S)-3-Sulfonatolactate; S-Sulfo-L-Cysteine; simvastatin lactone form; simvastatin dihydroxy acid form; Sulfite; Sphingosylphosphorylcholine; (2S,3R)-2-Azaniumyl-3-Hydroxyoctadecyl Phosphate; Sphinganine; Sphingosine; Sm (D18:0/24:1), Sphingomyelin; Sm (D18:1/14:0), Sphingomyelin; Sm (D18:1/15:0), Sphingomyelin; Sm (D18:1/16:1), Sphingomyelin; Sm (D18:1/16:0), Sphingomyelin; Sm (D18:1/17:0), Sphingomyelin; Sm (D18:1/18:1), Sphingomyelin; Sm (D18:1/18:0), Sphingomyelin; Sm (D18:1/20:1), Sphingomyelin; Sm (D18:1/20:0), Sphingomyelin; Sm (D18:1/21:0), Sphingomyelin; Sm (D18:1/22:1), Sphingomyelin; Sm (D18:1/22:0), Sphingomyelin; Sm (D18:1/23:0), Sphingomyelin; Sm (D18:0/24:0), Sphingomyelin; Sm (D18:0/25:0), Sphingomyelin; Sphingomyelin; Sphingosine 1-Phosphate; Spermidine; Spermine; Squalene; Serotonin; sulphate-conjugate of thiomethyl-acetaminophen; O-Octadecanoyl-R-Carnitine; Stearoyl Ethanolamide; Starch, Structure 1 (1,6-{7[1,4-Glc], 4[1,4-Glc]}); Starch, Structure 2 (1,6-{2[1,4-Glc], [1,4-Glc]}); Stearidonic Acid C18:4, N-3; Suberic Acid; Suberyl-Glycine; Succinylacetone; Succinate; Sucrose; Succinic Semialdehyde; sulphate-conjugate-acetaminophen; Tacrolimus; D-Tagatose; Triglyceride; Taurine; taurine conjugate of S-ibuprofen; Paclitaxel.
Boundary reactions, extracellular, leaves the system: Taurocholic acid 3-sulfate; Taurochenodeoxycholic acid 3-sulfate; Taurocholic acid; Thiocyanate; Taurodeoxycholic acid 3-sulfate; Taurochenodeoxycholate; Taurodeoxycholic Acid; Tetradecadienoyl Carnitine; Cia-5,8, Tetradecadienoic Acid; C14:0-Ethanolamide, Tetradecanoyl Ethanolamide; Tetradecenoyl Carnitine; 6Z,9Z,12Z,15Z,18Z,21Z-Tetracosahexaenoic Acid; 9Z,12Z,15Z,18Z,21Z-Tetracosapentaenoic Acid; 6Z,9Z,12Z,15Z,18Z-Tetracosapentaenoic Acid; 9Z,12Z,15Z,18Z-Tetracosatetraenoic Acid; 5,6,7,8-Tetrahydrobiopterin; 3Alpha,7Alpha,12Alpha-Trihydroxy-5Beta-Cholestanoate; 7Z,10Z-Hexadecadienoic Acid; 5,6,7,8-Tetrahydrofolate; Thiamin Monophosphate; Thiamine-Triphosphate; Threonyl-Arginyl-Tyrosine; Threonyl-Asparaginyl-Tyrosine; threo-isomer of fluvastain; Threonyl-Glutaminyl-Glutamate; Threonyl-Glutaminyl-Tyrosine; Threonyl-Histidinyl-Histidine; Threonyl-Isoleucyl-Arginine; Threonyl-Methionyl-Arginine; L-Threonate; Threonyl-Phenylalanyl-Arginine; Threonyl-Seryl-Arginine; Threonyl-Threonyl-Arginine; Threonyl-Tyrosyl-Methionine; Thymine; Thymidine; Taurohyocholic acid; N-(3alpha,6alpha,7alpha-Trihydroxy-5beta-cholan-24-oyl)taurine; L-Thyroxine; Tiglyl Glycine; trans-lactone-fluvastatin; Torasemide; Torasemide-M1; Torasemide-M3; Torasemide-M5; N6,N6,N6-Trimethyl-L-Lysine; Timnodonic Acid C20:5, N-3; Tolbutamide; Trehalose; Tridecanoyl Thanolamide (C13:0); 3,3,5-Triiodo-L-Thyronine; Triiodothyronine Sulfate; triol metabolite of pravastatin; Tryptophanyl-Alanyl-Proline; Tryptophanyl-Arginyl-Alanine; Tryptophanyl-Aspartyl-Aspartate; Tryptophanyl-Glutaminyl-Glutamine; Tryptophanyl-Glutamyl-Glycine; Tryptophanyl-Glutamyl-Leucine; Tryptophanyl-Glutamyl-Proline; Tryptophanyl-Glutamyl-Tyrosine; Tryptophanyl-Glycyl-Aspartate; Tryptophanyl-Glycyl-Leucine; Tryptophanyl-Glycyl-Phenylalanine; Tryptophanyl-Glycyl-Valine; Tryptophanyl-Histidyl-Methionine; Tryptophanyl-Isoleucyl-Lysine; Tryptophanyl-Isoleucyl-Tryptophan; Tryptophanyl-Leucyl-Valine; Tryptophanyl-Lysine; Tryptophanyl-Methionyl-Arginine; Tryptophanyl-Methionyl-Valine; Tryptophanyl-Phenylalanine; Tryptophanyl-Prolyl-Glycine; Tryptophanyl-Prolyl-Leucine; Tryptophanyl-Prolyl-Valine; Tryptophanyl-Seryl-Tyrosine; Tryptophanyl-Threonyl-Glutamate; Tryptophanyl-Threonyl-Isoleucine; Tryptophanyl-Threonyl-Tyrosine; Tryptophanyl-Tyrosyl-Glutamine; Tryptophanyl-Tyrosyl-Tyrosine; Tryptophanyl-Valyl-Aspartate; Tryptamine; thiomethyl-sulphoxide-acetaminophen-glucuronide; thiomethyl-sulphoxide-acetaminophen-sulphate; Testosterone; Testosterone 3-Glucosiduronic Acid; Testosterone Sulfate; Thiosulfate; Tetradecanoic Acid; 9E-Tetradecenoic Acid (N-C14:1); Tetradecenoylcarnitine(5); Tauroursodeoxycholic acid 3-sulfate; Thromboxane A2; Thromboxane B2; Tyramine; Tyramine O-Sulfate; L-Tyrosine; Tyrosyl-Alanine; Tyrosyl-Alaninyl-Phenylalanine; Tyrosyl-Arginyl-Glutamate; Tyrosyl-Arginyl-Serine; Tyrosyl-Aspartyl-Arginine; Tyrosyl-Cysteinyl-Glycine; Tyrosyl-Cysteinyl-Threonine; Tyrosyl-Glutamate; Tyrosyl-Leucyl-Arginine; Tyrosyl-Phenylalanyl-Tyrosine; Tyrosyl-Threonine; Tyrosyl-Tryptophanyl-Phenylalanine; Tyrosyl-Tyrosine; Tyrosyl-Valyl-Methionine; Ursocholic acid; 3alpha,7beta,12alpha-Trihydroxy-5beta-cholan-24-oic acid; 3alpha,7beta,12alpha-Trihydroxy-5beta-cholanic acid; 7beta-Hydroxyisocholic acid; 7-Epicholic acid; Ursodeoxycholic acid 3-sulfate; Uridine Diphosphate; Uridine-5'-Diphosphate-Glucose; Uridine-5'-Diphosphate-D-Galactose; Uridine-5'-Diphosphate-Glucuronate; Uridine-5'-Monophosphate; Uracil; Urate; Urocanate; Urea; Uridine; Uridine-5'-TrIphosphate; Vaccenic Acid; Valyl-Arginyl-Glycine; Valyl-Histidyl-Asparagine; Valyl-Leucyl-Phenylalanine; Valyl-Lysyl-Tyrosine; Valyl-Phenylalanyl-Arginine; Valyl-Prolyl-Tryptophan; Valyl-Seryl-Arginine; Valyl-Tryptophanyl-Phenylalanine; Valyl-Tryptophanyl-Valine; Valyl-Valine; Vanil-Lactate; Calciol; W-Hydroxyl Arachidonic Acid; Omega Hydroxy Dodecanoate (N-C12:0); Omega Hydroxy Hexadecanoate (N-C16:0); W Hydroxy Testosterone; Omega Hydroxy Tetradecanoate (N-C14:0); Xanthine; Xanthylic Acid; (24S)-24-Hydroxycholesterol; 25-Hydroxycholesterol; 27-Hydroxycholesterol; 5Beta-Cholestane-3Alpha,7Alpha,26-Triol; 7Alpha-Hydroxycholest-4-En-3-One.
Boundary reactions, extracellular, leaves the system: 7Alpha,12Alpha-Dihydroxycholest-4-En-3-One; 1-Vaccenoyl-Cholesterol, Cholesterol-Ester (18:1, Delta 11); 1-Linoleoyl-Cholesterol, Cholesterol-Ester (18:2, Delta 9, 12); 1-Gamma-Linolenoyl-Cholesterol, Cholesterol-Ester (18:3, Delta 6, 9, 12); Cholesteryl Arachidonate, Cholesterol-Ester (20:4, Delta 5,8,11,14); 1-Timnodnoyl-Cholesterol, Cholesterol-Ester (20:5, Delta 5,8,11,14,17); Cholesteryl Docosahexanoate, Cholesterol-Ester (22:6, Delta 4,7,10,13,16,19); (24S)-7Alpha,24-Dihydroxycholesterol; 7Alpha,25-Dihydroxycholesterol; 7Alpha,27-Dihydroxycholesterol; Xanthosine; Aldehydo-D-Xylose; Xylitol; D-Xylulose; L-Xylulose; (+)-Gama-Tocopherol; Zinc.
Boundary reactions, extracellular, both ways: Calcium; Chloride; D-Glucose; Water; Proton; L-Histidine; L-Isoleucine; Potassium; L-Leucine; L-Lysine; L-Methionine; Sodium; Ammonium; Oxygen; L-Phenylalanine; Orthophosphate; (R)-Pantothenate; Pyridoxine; All-Trans-Retinoate; Riboflavin; Sulfate; Thiamin; L-Threonine; L-Tryptophan; L-Valine.
Boundary reactions, extracellular, closed by default: Deoxycytidine; (R)-Lactate; Oxaloacetate.

Subsystem: Exchange/demand reaction